One subsystem of Path2Models BMID000000142096, a genome-scale metabolic model of Corynebacterium pseudotuberculosis 42/02-A: 2 reactions and 2 genes.
The model assigns no subsystems; reactions are grouped by the KEGG pathway of their KEGG reaction, so a group may be only a fragment of its pathway. Arrows are two-way because the pipeline did not curate directions.

reaction | equation | compartment | EC | gene rule | PMID
(S)-3-Hydroxybutanoyl-CoA hydro-lyase | H2O + crotonoyl-CoA(4-) <=> (S)-3-hydroxybutanoyl-CoA(4-) | intracellular | 4.2.1.-, 4.2.1.116, 4.2.1.17, 4.2.1.55 | Cp4202_0605 | -
Benzoyl phosphate phosphohydrolase | H2O + Benzoyl phosphate <=> 2 H(+) + benzoate + phosphate | intracellular | 3.6.1.7 | Cp4202_1321 | -

Subsystem: Aminobenzoate degradation